One subsystem of SRR9206082.asm1 (Gibbons-Lab/2021_microbiome_course_data), a genome-scale metabolic model of an organism or community that the file does not name: 31 reactions and 21 genes.
The model file names no subsystems; reactions are grouped by the subsystem or pathway that their identifiers have in BiGG, VMH, KEGG or MetaCyc, so a group may be only a fragment of its pathway.

reaction | equation | compartment | EC | gene rule | PMID
2-Acetolactate methylmutase | (S)-2-Acetolactate => 2-Oxo-3-hydroxyisovalerate | cytosol | - | k141_203_52 | -
(R)-2,3-Dihydroxy-3-methylbutanoate:NADP+ oxidoreductase | (R)-2,3-Dihydroxy-3-methylbutanoate + NADP+ <=> 2-Oxo-3-hydroxyisovalerate + H+ + NADPH | cytosol | - | k141_203_52 | -
2 methylbutanal dehydrogenase acid forming | 2 methylbutyraldehyde + H2O + NAD+ <=> 2 methyl butanoic acid + 2 H+ + NADH | cytosol | - | - | -
Acetolactate synthase | (S)-2-Acetolactate + Thiamine diphosphate <=> Hydroxy ethyl Thiamin diphosphate + Pyruvate | cytosol | 2.2.1.6 | k141_203_55 | -
O3-Acetyl-L-serine acetate-lyase (adding hydrogen sulfide) | O-Acetyl-L-serine + Reduced thioredoxin + Thiosulfate => Acetate + L-Cysteine + Sulfite + Oxidized thioredoxin + H+ | cytosol | - | k141_689_7 | -
Aspartate transaminase | 2-Oxoglutarate + L-Cysteine => L-Glutamate + Mercaptopyruvate | cytosol | - | k141_637_11 | -
L-alanine dehydrogenase | L-Alanine + H2O + NAD+ => H+ + NADH + Ammonium + Pyruvate | cytosol | 1.4.1.1 | k141_1034_43 | -
Aspartate-semialdehyde dehydrogenase | 4-Phospho-L-aspartate + NADPH + H+ <=> L-Aspartate 4-semialdehyde + NADP+ + Phosphate | cytosol | - | k141_862_65 | -
Carboxyspermidine dehydrogenase | L-Aspartate 4-semialdehyde + H+ + NADPH + Putrescine => Carboxyspermidine + H2O + NADP+ | cytosol | 1.5.1.43 | k141_338_59 | -
Carboxynorspermidine decarboxylase | Carboxyspermidine + H+ => CO2 + Spermidine | cytosol | 4.1.1.96 | k141_997_133 | -
Carbamoyl-phosphate synthase (glutamine-hydrolysing) | 2 ATP + L-Glutamine + H2O + Bicarbonate => 2 ADP + Carbamoyl phosphate + L-Glutamate + 2 H+ + Phosphate | cytosol | - | k141_839_21 and k141_839_22 | -
3-deoxy-D-arabino-heptulosonate 7-phosphate synthetase | D-Erythrose 4-phosphate + H2O + Phosphoenolpyruvate => 2-Dehydro-3-deoxy-D-arabino-heptonate 7-phosphate + Phosphate | cytosol | - | k141_456_100 | -
Homocitrate synthase | Acetyl-CoA + 2-Oxoglutarate + H2O + 2 H+ => CoA + 2 Hydroxybutane 1 2 4 tricarboxylate C7H7O7 | cytosol | - | k141_383_2 or k141_383_5 | -
3-isopropylmalate dehydrogenase | 3-Carboxy-2-hydroxy-4-methylpentanoate + NAD+ => (2S)-2-isopropyl-3-oxosuccinate + H+ + NADH | cytosol | - | k141_383_6 | -
(2S)-2-isopropyl-3-oxosuccinate decarboxylation (spontaneous) | (2S)-2-isopropyl-3-oxosuccinate + H+ => 4-Methyl-2-oxopentanoate + CO2 | cytosol | - | - | -
L-Aspartate 2-oxoglutarate aminotransferase | L-Arogenate + Oxaloacetate <=> L-Aspartate + Prephenate + H+ | cytosol | - | k141_839_11 | -
Argininosuccinate synthase, reversible | L-Aspartate + ATP + L-Citrulline => AMP + N(omega)-(L-Arginino)succinate + Diphosphate + H+ | cytosol | - | k141_1095_206 | -
LL-diaminopimelate aminotransferase | LL-2,6-Diaminoheptanedioate + 2-Oxoglutarate => L-Glutamate + H2O + H+ + 2,3,4,5-Tetrahydrodipicolinate | cytosol | 2.6.1.83 | k141_839_11 | -
L-Histidinol NAD oxidoreductase | L-Histidinol + NAD+ => H+ + L-Histidinal + NADH | cytosol | - | k141_932_63 | -
L-Histidinal NAD oxidoreductase | H2O + L-Histidinal + NAD+ => 2 H+ + L-Histidine + NADH | cytosol | - | k141_932_63 | -
Phosphoribosyl-ATP pyrophosphatase | H2O + 1-(5-Phosphoribosyl)-ATP => Diphosphate + 1-(5-Phosphoribosyl)-AMP + H+ | cytosol | - | k141_514_134 | -
2 oxobutanoyl coa phosphotransacetylation | 2-Methylbutanoyl-CoA + Phosphate => 2 methylbutanoyl p + CoA | cytosol | - | k141_862_11 | -
2 methylbutanoyl p acyl kinase | 2 methylbutanoyl p + ADP => 2 methyl butanoic acid + ATP | cytosol | - | k141_862_10 | -
Isovaleryl coa phosphotransacetylation | Isovaleryl-CoA + Phosphate => CoA + Isovaleryl phosphate | cytosol | - | k141_862_11 | -
Isovaleryl p acyl kinase | ADP + Isovaleryl phosphate => 3 methylbutanoic acid + ATP | cytosol | - | k141_862_10 | -
Isobutyryl phosphotransacetylase | Isobutyryl-CoA + Phosphate => CoA + Isobutyryl phosphate | cytosol | - | k141_862_11 | -
Isobutyryl p acyl kinase | ADP + Isobutyryl phosphate => 2 methylpropanoic acid + ATP | cytosol | - | k141_862_10 | -
2 methylpropanoic acid transport H symport | 2 methylpropanoic acid [cytosol] + H+ [cytosol] <=> 2 methylpropanoic acid [extracellular space] + H+ [extracellular space] | several | - | - | -
Phospho-threonine phosphatase | H2O + L-Threonine O-3-phosphate <=> Phosphate + L-Threonine | cytosol | - | - | -
Shikimate kinase | ATP + Shikimate => ADP + Shikimate 5-phosphate + H+ | cytosol | - | k141_1041_139 | -
Phosphoserine:homoserine phosphotransferase | L-Homoserine + O-Phospho-L-serine => O-Phospho-L-homoserine + L-Serine | cytosol | - | - | -

Genes: k141_203_52, k141_862_10, k141_203_55, k141_689_7, k141_1034_43, k141_1095_206, k141_862_65, k141_637_11, k141_839_21, k141_839_22, k141_997_133, k141_338_59, k141_456_100, k141_383_2, k141_383_5, k141_383_6, k141_839_11, k141_932_63, k141_514_134, k141_862_11, k141_1041_139

Subsystem: Amino Acid Metabolism